NGO_556_polished (aimeepotter/Gc_GENRE_2022): Murein Recycling
Organism: an organism or community that the file does not name
28 reactions and 18 genes.
The model file names no subsystems; reactions are grouped by the subsystem or pathway that their identifiers have in BiGG, VMH, KEGG or MetaCyc, so a group may be only a fragment of its pathway.

1. Murein D,D-endopeptidase (murein5px4p) (periplasm)
   H2O + two-disacharide-linked-murein-units-pentapeptide-crosslinked-tetrapeptide-A2pm-D-ala--middle-of-chain → two-linked-disacharide-pentapeptide-and-tetrapeptide-murein-units-uncrosslinked-middle-of-chain  (default)
   Genes: NGO0327 or NGO0107 or NGO0443

2. Murein D,D-endopeptidase (murein4px4px4p) (periplasm)
   H2O + three-disacharide-linked-murein-units-tetrapeptide-crosslinked-tetrapeptide-A2pm-D-ala--tetrapeptide-corsslinked-tetrapeptide-A2pm-D-ala--middle-of-chain → three-disacharide-linked-murein-units-tetrapeptide-crosslinked-tetrapeptide-A2pm-D-ala--one-uncrosslinked-tetrapaptide--middle-of-chain  (default)
   Genes: NGO0327 or NGO0107 or NGO0443

3. Murein lytic transglycosylase (murein4px4p4p) (periplasm)
   three-disacharide-linked-murein-units-tetrapeptide-crosslinked-tetrapeptide-A2pm-D-ala--one-uncrosslinked-tetrapaptide--middle-of-chain → N-Acetyl-D-glucosamine-anhydrous-N-Acetylmuramyl-tetrapeptide + two-disacharide-linked-murein-units-tetrapeptide-corsslinked-tetrapeptide-A2pm-D-ala--middle-of-chain  (default)
   Genes: NGO0608 or NGO1033 or NGO0626 or NGO2048

4. N-Acetyl-D-glucosamine(anhydrous)N-Acetylmuramyl-tetrapeptide amidase (periplasm)
   N-Acetyl-D-glucosamine-anhydrous-N-Acetylmuramyl-tetrapeptide + H2O → L-alanine-D-glutamate-meso-2-6-diaminoheptanedioate-D-alanine + N-Acetyl-D-glucosamine-anhydrous-N-Acetylmuramic-acid  (default)
   Genes: NGO1502

5. GlcNAc-anhMurNAc transport in via proton symport (periplasm)
   N-Acetyl-D-glucosamine-anhydrous-N-Acetylmuramic-acid (anhgm_p) + H (h_p) → N-Acetyl-D-glucosamine-anhydrous-N-Acetylmuramic-acid (anhgm_c) + H (h_c)  (default)
   Genes: NGO1599

6. N-Acetyl-D-glucosamine(anhydrous)N-Acetylmuramyl beta -1,4-N-acetylglucosaminidase
   N-Acetyl-D-glucosamine-anhydrous-N-Acetylmuramic-acid + H2O → N-Acetyl-D-glucosamine + 1-6-anhydrous-N-Acetylmuramate  (default)
   Genes: NGO0135

7. 1,6-anhydrous-N-Acetylmuramate kinase
   1-6-anhydrous-N-Acetylmuramate + ATP + H2O → N-acetylmuramate-6-phosphate + ADP + H  (default)
   Genes: NGO1583

8. N-Acetyl-D-glucosamine(anhydrous)N-Acetylmuramyl-tetrapeptide L,D-carboxypeptidase (periplasmic)
   N-Acetyl-D-glucosamine-anhydrous-N-Acetylmuramyl-tetrapeptide + H2O → D-Alanine + N-Acetyl-D-glucosamine-anhydrous-N-Acetylmuramyl-tripeptide  (default)
   Genes: Blank

9. N-Acetyl-D-glucosamine(anhydrous)N-Acetylmuramyl-tripeptide amidase (periplasm)
   N-Acetyl-D-glucosamine-anhydrous-N-Acetylmuramyl-tripeptide + H2O → L-alanine-D-glutamate-meso-2-6-diaminoheptanedioate + N-Acetyl-D-glucosamine-anhydrous-N-Acetylmuramic-acid  (default)
   Genes: NGO1502

10. GlcNAc-anhMurNAc tripeptide transport in via proton symport (periplasm)
   N-Acetyl-D-glucosamine-anhydrous-N-Acetylmuramyl-tripeptide (anhgm3p_p) + H (h_p) → N-Acetyl-D-glucosamine-anhydrous-N-Acetylmuramyl-tripeptide (anhgm3p_c) + H (h_c)  (default)
   Genes: NGO1599

11. N-Acetyl-D-glucosamine(anhydrous)N-Acetylmuramyl-tripeptide amidase
   N-Acetyl-D-glucosamine-anhydrous-N-Acetylmuramyl-tripeptide + H2O → L-alanine-D-glutamate-meso-2-6-diaminoheptanedioate + N-Acetyl-D-glucosamine-anhydrous-N-Acetylmuramic-acid  (default)
   Genes: NGO0237

12. L-alanyl-gamma-D-glutamyl-meso-diaminopimelate hydrolase
   L-alanine-D-glutamate-meso-2-6-diaminoheptanedioate + H2O → meso-2-6-Diaminoheptanedioate + L-alanine-D-glutamate  (default)
   Genes: NGO0845

13. UDP-N-acetylmuramate:L-alanyl-gamma-D-glutamyl-meso-diaminopimelate ligase
   L-alanine-D-glutamate-meso-2-6-diaminoheptanedioate + ATP + UDP-N-acetylmuramate → ADP + H + Phosphate + UDP-N-acetylmuramoyl-L-alanyl-D-gamma-glutamyl-meso-2-6-diaminopimelate  (default)
   Genes: NGO0815 or NGO0815

14. N-Acetyl-D-glucosamine(anhydrous)N-Acetylmuramyl-tripeptide beta -1,4-N-acetylglucosaminidase
   N-Acetyl-D-glucosamine-anhydrous-N-Acetylmuramyl-tripeptide + H2O → N-Acetyl-D-glucosamine + 1-6-anhydrous-N-Acetylmuramyl-tripeptide  (default)
   Genes: NGO0135

15. Anhydrous-N-Acetylmuramyl-tripeptide amidase
   1-6-anhydrous-N-Acetylmuramyl-tripeptide + H2O → L-alanine-D-glutamate-meso-2-6-diaminoheptanedioate + 1-6-anhydrous-N-Acetylmuramate  (default)
   Genes: NGO0237

16. GlcNAc-anhMurNAc tetrapeptide transport in via proton symport (periplasm)
   N-Acetyl-D-glucosamine-anhydrous-N-Acetylmuramyl-tetrapeptide (anhgm4p_p) + H (h_p) → N-Acetyl-D-glucosamine-anhydrous-N-Acetylmuramyl-tetrapeptide (anhgm4p_c) + H (h_c)  (default)
   Genes: NGO1599

17. N-Acetyl-D-glucosamine(anhydrous)N-Acetylmuramyl-tetrapeptide amidase
   N-Acetyl-D-glucosamine-anhydrous-N-Acetylmuramyl-tetrapeptide + H2O → L-alanine-D-glutamate-meso-2-6-diaminoheptanedioate-D-alanine + N-Acetyl-D-glucosamine-anhydrous-N-Acetylmuramic-acid  (default)
   Genes: NGO0237

18. UDP-N-acetylmuramate:L-alanyl-gamma-D-glutamyl-meso-diaminopimelate-D-alanine ligase
   L-alanine-D-glutamate-meso-2-6-diaminoheptanedioate-D-alanine + ATP + UDP-N-acetylmuramate → ADP + H + Phosphate + UDP-N-acetylmuramoyl-L-alanyl-D-gamma-glutamyl-meso-2-6-diaminopimelate-D-alanine  (default)
   Genes: NGO0815 or NGO0815

19. UDP-N-acetylmuramoyl-L-alanyl-D-gamma-glutamyl-meso-2,6-diaminopimelate-D-alanine L,D-carboxypeptidase
   H2O + UDP-N-acetylmuramoyl-L-alanyl-D-gamma-glutamyl-meso-2-6-diaminopimelate-D-alanine → D-Alanine + UDP-N-acetylmuramoyl-L-alanyl-D-gamma-glutamyl-meso-2-6-diaminopimelate  (default)
   Genes: NGO1274

20. N-Acetyl-D-glucosamine(anhydrous)N-Acetylmuramyl-tetrapeptide L,D-carboxypeptidase
   N-Acetyl-D-glucosamine-anhydrous-N-Acetylmuramyl-tetrapeptide + H2O → D-Alanine + N-Acetyl-D-glucosamine-anhydrous-N-Acetylmuramyl-tripeptide  (default)
   Genes: NGO1274

21. N-Acetyl-D-glucosamine(anhydrous)N-Acetylmuramyl-tetrapeptide beta -1,4-N-acetylglucosaminidase
   N-Acetyl-D-glucosamine-anhydrous-N-Acetylmuramyl-tetrapeptide + H2O → N-Acetyl-D-glucosamine + 1-6-anhydrous-N-Acetylmuramyl-tetrapeptide  (default)
   Genes: NGO0135

22. Anhydrous-N-Acetylmuramyl-tetrapeptide amidase
   1-6-anhydrous-N-Acetylmuramyl-tetrapeptide + H2O → L-alanine-D-glutamate-meso-2-6-diaminoheptanedioate-D-alanine + 1-6-anhydrous-N-Acetylmuramate  (default)
   Genes: NGO0237

23. Anhydrous-N-Acetylmuramyl-tetrapeptide L,D-carboxypeptidase
   1-6-anhydrous-N-Acetylmuramyl-tetrapeptide + H2O → D-Alanine + 1-6-anhydrous-N-Acetylmuramyl-tripeptide  (default)
   Genes: NGO1274

24. Murein D,D-endopeptidase (murein4px4p) (periplasm)
   H2O + two-disacharide-linked-murein-units-tetrapeptide-corsslinked-tetrapeptide-A2pm-D-ala--middle-of-chain → two-linked-disacharide-tetrapeptide-murein-units-uncrosslinked-middle-of-chain  (default)
   Genes: NGO0327 or NGO0107 or NGO0443

25. Murein lytic transglycosylase (murein4p4p) (periplasm)
   two-linked-disacharide-tetrapeptide-murein-units-uncrosslinked-middle-of-chain → 2 N-Acetyl-D-glucosamine-anhydrous-N-Acetylmuramyl-tetrapeptide  (default)
   Genes: NGO0608 or NGO1033 or NGO0626 or NGO2048

26. Murein lytic transglycosylase (murein4p3p) (periplasm)
   two-linked-disacharide-tetrapeptide-and-tripeptide-murein-units-uncrosslinked-middle-of-chain → N-Acetyl-D-glucosamine-anhydrous-N-Acetylmuramyl-tripeptide + N-Acetyl-D-glucosamine-anhydrous-N-Acetylmuramyl-tetrapeptide  (default)
   Genes: NGO0608 or NGO1033 or NGO0626 or NGO2048

27. Murein L,D-endopeptidase (murein5px3p) (periplasm)
   H2O + Two disacharide linked murein units, pentapeptide corsslinked tripeptide (A2pm->A2pm) (middle of chain) → Two linked disacharide pentapeptide and tripeptide murein units (uncrosslinked, middle of chain)  (default)
   Genes: NGO0571 or NGO1686

28. Murein lytic transglycosylase (murein3p3p) (periplasm)
   Two linked disacharide tripeptide murein units (uncrosslinked, middle of chain) → 2 N-Acetyl-D-glucosamine-anhydrous-N-Acetylmuramyl-tripeptide  (default)
   Genes: NGO0608 or NGO1033 or NGO0626 or NGO2048

Genes: NGO0237, NGO1502, NGO0135, NGO1599, NGO1274, Blank, NGO1583, NGO0845, NGO0327, NGO0107, NGO0443, NGO0608, NGO1033, NGO0626, NGO2048, NGO0815, NGO0571, NGO1686